A KEGG organism pathway
Organism: Malurus melanocephalus (red-backed fairy wren) (Eukaryotes > Animals > Birds > Passeriformes) (part 3 of 13)
Derived from the reference map by orthology, which does not show that the pathway is active here.

[Reaction sequence 17]
9) 2-Polyprenyl-3-methyl-5-hydroxy-6-methoxy-1,4-benzoquinone <=> Ubiquinone. 2-Polyprenyl-3-methyl-5-hydroxy-6-methoxy-1,4-benzoquinone + S-Adenosyl-L-methionine <=> Ubiquinone + S-Adenosyl-L-homocysteine (R08781, EC 2.1.1.64). Catalysed by polyprenyldihydroxybenzoate methyltransferase / 3-demethylubiquinol 3-O-methyltransferase: COQ3.

[Reaction sequence 18]
1) L-Tryptophan <=> L-Formylkynurenine. L-Tryptophan + Oxygen <=> L-Formylkynurenine (R00678, EC 1.13.11.11, 1.13.11.52). Catalysed by tryptophan 2,3-dioxygenase: TDO2 (130579205); indoleamine 2,3-dioxygenase: IDO2 (130586945).
2) L-Formylkynurenine <=> L-Kynurenine. L-Formylkynurenine + H2O <=> Formate + L-Kynurenine (R01959, EC 3.5.1.9). Catalysed by arylformamidase: AFMID (130582024).
3) L-Kynurenine <=> 3-Hydroxy-L-kynurenine. L-Kynurenine + Oxygen + NADPH + H+ <=> 3-Hydroxy-L-kynurenine + NADP+ + H2O (R01960, EC 1.14.13.9). Catalysed by kynurenine 3-monooxygenase: KMO (130588863).
4) 3-Hydroxy-L-kynurenine <=> 3-Hydroxyanthranilate. 3-Hydroxy-L-kynurenine + H2O <=> 3-Hydroxyanthranilate + L-Alanine (R02668, EC 3.7.1.3). Catalysed by kynureninase: KYNU (130577108).
5) 3-Hydroxyanthranilate <=> 2-Amino-3-carboxymuconate semialdehyde. 3-Hydroxyanthranilate + Oxygen <=> 2-Amino-3-carboxymuconate semialdehyde (R02665, EC 1.13.11.6). Catalysed by 3-hydroxyanthranilate 3,4-dioxygenase: HAAO (130574441).
6) 2-Amino-3-carboxymuconate semialdehyde <=> 2-Aminomuconate semialdehyde. 2-Amino-3-carboxymuconate semialdehyde <=> 2-Aminomuconate semialdehyde + CO2 (R04323, EC 4.1.1.45). Catalysed by aminocarboxymuconate-semialdehyde decarboxylase: ACMSD (130573808).
7) 2-Aminomuconate semialdehyde <=> 2-Aminomuconate. 2-Aminomuconate semialdehyde + NAD+ + H2O <=> 2-Aminomuconate + H+ + NADH (R03889, EC 1.2.1.32). Catalysed by aminomuconate-semialdehyde dehydrogenase: ALDH8A1 (130572606).

[Reaction sequence 19]
1) Acetyl-CoA <=> Acetoacetyl-CoA. Reaction R00238 (ACAT2, ACAT1, ACAA2, HADHB, ACAA1), as in step 28 of reaction sequence 2.
2) Acetoacetyl-CoA + Acetyl-CoA <=> (S)-3-Hydroxy-3-methylglutaryl-CoA. (S)-3-Hydroxy-3-methylglutaryl-CoA + CoA <=> Acetyl-CoA + H2O + Acetoacetyl-CoA (R01978, EC 2.3.3.10). Catalysed by hydroxymethylglutaryl-CoA synthase: HMGCS1 (130572800), HMGCS2 (130577441).
3) (S)-3-Hydroxy-3-methylglutaryl-CoA <=> (R)-Mevalonate. (R)-Mevalonate + CoA + 2 NADP+ <=> (S)-3-Hydroxy-3-methylglutaryl-CoA + 2 NADPH + 2 H+ (R02082, EC 1.1.1.34). Catalysed by hydroxymethylglutaryl-CoA reductase (NADPH): HMGCR (130572249).
4) (R)-Mevalonate <=> (R)-5-Phosphomevalonate. ATP + (R)-Mevalonate <=> ADP + (R)-5-Phosphomevalonate (R02245, EC 2.7.1.36). Catalysed by mevalonate kinase: MVK (130580505).
5) (R)-5-Phosphomevalonate <=> (R)-5-Diphosphomevalonate. ATP + (R)-5-Phosphomevalonate <=> ADP + (R)-5-Diphosphomevalonate (R03245, EC 2.7.4.2). Catalysed by phosphomevalonate kinase: PMVK (130583225).
6) (R)-5-Diphosphomevalonate <=> Isopentenyl diphosphate. ATP + (R)-5-Diphosphomevalonate <=> ADP + Orthophosphate + Isopentenyl diphosphate + CO2 (R01121, EC 4.1.1.33). Catalysed by diphosphomevalonate decarboxylase: MVD (130584469).
7) Isopentenyl diphosphate <=> Dimethylallyl diphosphate (R01123, EC 5.3.3.2). Catalysed by isopentenyl-diphosphate Delta-isomerase: IDI1 (130583105).

[Reaction sequence 20]
1) Pregnenolone <=> 17alpha-Hydroxypregnenolone. Pregnenolone + [Reduced NADPH---hemoprotein reductase] + Oxygen <=> 17alpha-Hydroxypregnenolone + [Oxidized NADPH---hemoprotein reductase] + H2O (R03783, EC 1.14.14.19). Catalysed by steroid 17alpha-monooxygenase / 17alpha-hydroxyprogesterone deacetylase: 130581524.
2) 17alpha-Hydroxypregnenolone <=> Dehydroepiandrosterone. 17alpha-Hydroxypregnenolone + [Reduced NADPH---hemoprotein reductase] + Oxygen <=> Dehydroepiandrosterone + Acetate + [Oxidized NADPH---hemoprotein reductase] + H2O (R08517, EC 1.14.14.32). Catalysed by steroid 17alpha-monooxygenase / 17alpha-hydroxyprogesterone deacetylase: 130581524.
3) Dehydroepiandrosterone <=> Androstenedione. Dehydroepiandrosterone + NAD+ <=> Androstenedione + NADH + H+ (R01837, EC 1.1.1.145, 5.3.3.1). Catalysed by 3beta-hydroxy-Delta5-steroid dehydrogenase / steroid Delta-isomerase: 130582277.
4) Androstenedione <=> 19-Hydroxyandrost-4-ene-3,17-dione. Androstenedione + [Reduced NADPH---hemoprotein reductase] + Oxygen <=> 19-Hydroxyandrost-4-ene-3,17-dione + [Oxidized NADPH---hemoprotein reductase] + H2O (R01840, EC 1.14.14.14). Catalysed by aromatase: 130575817.
5) 19-Hydroxyandrost-4-ene-3,17-dione <=> 19-Oxoandrost-4-ene-3,17-dione. 19-Hydroxyandrost-4-ene-3,17-dione + [Reduced NADPH---hemoprotein reductase] + Oxygen <=> 19-Oxoandrost-4-ene-3,17-dione + [Oxidized NADPH---hemoprotein reductase] + 2 H2O (R04759, EC 1.14.14.14). Catalysed by aromatase: 130575817.
6) 19-Oxoandrost-4-ene-3,17-dione <=> Estrone. 19-Oxoandrost-4-ene-3,17-dione + Oxygen + [Reduced NADPH---hemoprotein reductase] <=> Estrone + Formate + [Oxidized NADPH---hemoprotein reductase] + H2O (R02351, EC 1.14.14.14). Catalysed by aromatase: 130575817.

[Reaction sequence 21]
1) Uracil <=> 5,6-Dihydrouracil. 5,6-Dihydrouracil + NADP+ <=> Uracil + NADPH + H+ (R00978, EC 1.3.1.2). Catalysed by dihydropyrimidine dehydrogenase (NADP+): DPYD (130577781).
2) 5,6-Dihydrouracil <=> 3-Ureidopropionate. 5,6-Dihydrouracil + H2O <=> 3-Ureidopropionate (R02269, EC 3.5.2.2). Catalysed by dihydropyrimidinase: DPYS (130577240).
3) 3-Ureidopropionate <=> beta-Alanine. 3-Ureidopropionate + H2O <=> beta-Alanine + CO2 + Ammonia (R00905, EC 3.5.1.6). Catalysed by beta-ureidopropionase: UPB1 (130578064).
4) New starting compound: Thymine <=> (R)-5,6-Dihydrothymine. (R)-5,6-Dihydrothymine + NADP+ <=> Thymine + NADPH + H+ (R01415, EC 1.3.1.2). Catalysed by dihydropyrimidine dehydrogenase (NADP+): DPYD.
5) (R)-5,6-Dihydrothymine <=> (R)-3-Ureidoisobutyrate. (R)-5,6-Dihydrothymine + H2O <=> (R)-3-Ureidoisobutyrate (R03055, EC 3.5.2.2). Catalysed by dihydropyrimidinase: DPYS.
6) (R)-3-Ureidoisobutyrate <=> (R)-3-Amino-2-methylpropanoate. (R)-3-Ureidoisobutyrate + H2O <=> (R)-3-Amino-2-methylpropanoate + CO2 + Ammonia (R04666, EC 3.5.1.6). Catalysed by beta-ureidopropionase: UPB1.

[Reaction sequence 22]
1) L-Tyrosine <=> 3-(4-Hydroxyphenyl)pyruvate. L-Tyrosine + 2-Oxoglutarate <=> 3-(4-Hydroxyphenyl)pyruvate + L-Glutamate (R00734, EC 2.6.1.1, 2.6.1.5). Catalysed by tyrosine aminotransferase: TAT (130583602); aspartate aminotransferase, cytoplasmic: GOT1 (130582181); aspartate aminotransferase, mitochondrial: GOT2 (130579583). Alternatively: L-Tyrosine + H2O + Oxygen <=> 3-(4-Hydroxyphenyl)pyruvate + Ammonia + Hydrogen peroxide (R00729, EC 1.4.3.2). Catalysed by L-amino-acid oxidase: IL4I1 (130586394).
2) 3-(4-Hydroxyphenyl)pyruvate <=> Homogentisate. 3-(4-Hydroxyphenyl)pyruvate + Oxygen <=> Homogentisate + CO2 (R02521, EC 1.13.11.27). Catalysed by 4-hydroxyphenylpyruvate dioxygenase: HPD (130580325).
3) Homogentisate <=> 4-Maleylacetoacetate. Homogentisate + Oxygen <=> 4-Maleylacetoacetate (R02519, EC 1.13.11.5). Catalysed by homogentisate 1,2-dioxygenase: HGD (130579441).
4) 4-Maleylacetoacetate <=> 4-Fumarylacetoacetate (R03181, EC 5.2.1.2). Catalysed by maleylacetoacetate isomerase: GSTZ1 (130581051).
5) 4-Fumarylacetoacetate <=> Acetoacetate + Fumarate. Acetoacetate + Fumarate <=> 4-Fumarylacetoacetate + H2O (R01364, EC 3.7.1.2). Catalysed by fumarylacetoacetase: FAH (130573418).

[Reaction sequence 23]
1) 2-Oxoglutarate + Enzyme N6-(lipoyl)lysine => [Dihydrolipoyllysine-residue succinyltransferase] S-succinyldihydrolipoyllysine. 2-Oxoglutarate + Thiamin diphosphate <=> 3-Carboxy-1-hydroxypropyl-ThPP + CO2 (R00621, EC 1.2.4.2). Catalysed by 2-oxoglutarate dehydrogenase E1 component: OGDHL (130576604), 130585277. Then: 3-Carboxy-1-hydroxypropyl-ThPP + Enzyme N6-(lipoyl)lysine <=> [Dihydrolipoyllysine-residue succinyltransferase] S-succinyldihydrolipoyllysine + Thiamin diphosphate (R03316, EC 1.2.4.2). Catalysed by 2-oxoglutarate dehydrogenase E1 component: OGDHL, 130585277. Alternatively: 2-Oxoglutarate + Enzyme N6-(lipoyl)lysine <=> [Dihydrolipoyllysine-residue succinyltransferase] S-succinyldihydrolipoyllysine + CO2 (R01700, EC 1.2.4.2). Catalysed by 2-oxoglutarate dehydrogenase E1 component: OGDHL, 130585277.
2) [Dihydrolipoyllysine-residue succinyltransferase] S-succinyldihydrolipoyllysine => Succinyl-CoA + Enzyme N6-(dihydrolipoyl)lysine. Succinyl-CoA + Enzyme N6-(dihydrolipoyl)lysine <=> CoA + [Dihydrolipoyllysine-residue succinyltransferase] S-succinyldihydrolipoyllysine (R02570, EC 2.3.1.61). Catalysed by 2-oxoglutarate dehydrogenase E2 component (dihydrolipoamide succinyltransferase): DLST.
3) Enzyme N6-(dihydrolipoyl)lysine <=> Enzyme N6-(lipoyl)lysine. Reaction R07618 (130575847), as in step 7 of reaction sequence 7.
4) Succinyl-CoA <=> Succinate. GTP + Succinate + CoA <=> GDP + Orthophosphate + Succinyl-CoA (R00432, EC 6.2.1.4). Catalysed by succinyl-CoA synthetase alpha subunit: SUCLG1 (130589243); succinyl-CoA synthetase beta subunit: SUCLG2 (130573726), SUCLA2 (130574247). Alternatively: ITP + Succinate + CoA <=> IDP + Orthophosphate + Succinyl-CoA (R00727, EC 6.2.1.4). Catalysed by succinyl-CoA synthetase alpha subunit: SUCLG1; succinyl-CoA synthetase beta subunit: SUCLG2, SUCLA2.
5) Succinate <=> Fumarate. Quinone + Succinate <=> Hydroquinone + Fumarate (R02164, EC 1.3.5.1). Catalysed by succinate dehydrogenase (ubiquinone) flavoprotein subunit: SDHA (130582910); succinate dehydrogenase (ubiquinone) iron-sulfur subunit: SDHB (130587588); succinate dehydrogenase (ubiquinone) cytochrome b560 subunit: SDHC (130587725); succinate dehydrogenase (ubiquinone) membrane anchor subunit: SDHD (130585567).
6) Fumarate <=> (S)-Malate. (S)-Malate <=> Fumarate + H2O (R01082, EC 4.2.1.2). Catalysed by fumarate hydratase, class II: FH (130582914).
7) (S)-Malate <=> Oxaloacetate. (S)-Malate + NAD+ <=> Oxaloacetate + NADH + H+ (R00342, EC 1.1.1.37). Catalysed by malate dehydrogenase: MDH1 (130582093); malate dehydrogenase: MDH2 (130577753).

[Reaction sequence 24]
1) GTP <=> Formamidopyrimidine nucleoside triphosphate. GTP + H2O <=> Formamidopyrimidine nucleoside triphosphate (R00428, EC 3.5.4.16). Catalysed by GTP cyclohydrolase IA: GCH1 (130584960).
2) Formamidopyrimidine nucleoside triphosphate <=> 2,5-Diaminopyrimidine nucleoside triphosphate. Formamidopyrimidine nucleoside triphosphate + H2O <=> 2,5-Diaminopyrimidine nucleoside triphosphate + Formate (R05046, EC 3.5.4.16). Catalysed by GTP cyclohydrolase IA: GCH1.
3) 2,5-Diaminopyrimidine nucleoside triphosphate <=> 2,5-Diamino-6-(5'-triphosphoryl-3',4'-trihydroxy-2'-oxopentyl)-amino-4-oxopyrimidine (R05048, EC 3.5.4.16). Catalysed by GTP cyclohydrolase IA: GCH1.
4) 2,5-Diamino-6-(5'-triphosphoryl-3',4'-trihydroxy-2'-oxopentyl)-amino-4-oxopyrimidine <=> 7,8-Dihydroneopterin 3'-triphosphate. 7,8-Dihydroneopterin 3'-triphosphate + H2O <=> 2,5-Diamino-6-(5'-triphosphoryl-3',4'-trihydroxy-2'-oxopentyl)-amino-4-oxopyrimidine (R04639, EC 3.5.4.16). Catalysed by GTP cyclohydrolase IA: GCH1.
5) 7,8-Dihydroneopterin 3'-triphosphate <=> 6-Pyruvoyltetrahydropterin. 7,8-Dihydroneopterin 3'-triphosphate <=> 6-Pyruvoyltetrahydropterin + Triphosphate (R04286, EC 4.2.3.12). Catalysed by 6-pyruvoyltetrahydropterin/6-carboxytetrahydropterin synthase: PTS (130585570).
6) 6-Pyruvoyltetrahydropterin <=> Tetrahydrobiopterin. Tetrahydrobiopterin + 2 NADP+ <=> 6-Pyruvoyltetrahydropterin + 2 NADPH + 2 H+ (R08208, EC 1.1.1.153). Catalysed by sepiapterin reductase: SPR (130588047).

[Reaction sequence 25]
1) UDP <=> dUDP. Reaction R02018 (RRM1, RRM2B, RRM2), as in step 7 of reaction sequence 12.
2) dUDP <=> dUTP. Reaction R02331 (NME7, 130577181, 130581331, 130581341, NME3, 130585777, AK9), as in step 8 of reaction sequence 12.
3) dUTP <=> dUMP. dUTP + H2O <=> dUMP + Diphosphate (R02100, EC 3.6.1.23). Catalysed by dUTP diphosphatase: DUT (130575768).
4) dUMP <=> dTMP. dUMP + 5,10-Methylenetetrahydrofolate <=> Dihydrofolate + dTMP (R02101, EC 2.1.1.45). Catalysed by thymidylate synthase: TYMS (130572898).
5) dTMP <=> dTDP. ATP + dTMP <=> ADP + dTDP (R02094, EC 2.7.4.9). Catalysed by dTMP kinase: DTYMK (130582355).
6) dTDP <=> dTTP. ATP + dTDP <=> ADP + dTTP (R02093, EC 2.7.4.6). Catalysed by nucleoside-diphosphate kinase: NME7, 130577181, 130581331, 130581341, NME3, 130585777; adenylate/nucleoside-diphosphate kinase: AK9.

[Reaction sequence 26]
1) Ammonia <=> Carbamoyl phosphate. 2 ATP + Ammonia + CO2 + H2O <=> 2 ADP + Orthophosphate + Carbamoyl phosphate (R00149, EC 6.3.4.16). Catalysed by carbamoyl-phosphate synthase (ammonia): CPS1 (130588855).
2) Carbamoyl phosphate + L-Ornithine <=> L-Citrulline. Carbamoyl phosphate + L-Ornithine <=> Orthophosphate + L-Citrulline (R01398, EC 2.1.3.3). Catalysed by ornithine carbamoyltransferase: OTC (130581930).
3) L-Citrulline + L-Aspartate <=> N-(L-Arginino)succinate. ATP + L-Citrulline + L-Aspartate <=> AMP + Diphosphate + N-(L-Arginino)succinate (R01954, EC 6.3.4.5). Catalysed by argininosuccinate synthase: ASS1 (130581780).
4) N-(L-Arginino)succinate <=> L-Arginine + Fumarate. N-(L-Arginino)succinate <=> Fumarate + L-Arginine (R01086, EC 4.3.2.1). Catalysed by argininosuccinate lyase: ASL (130585156), 130585158.
5) L-Arginine <=> L-Ornithine + Urea. L-Arginine + H2O <=> L-Ornithine + Urea (R00551, EC 3.5.3.1). Catalysed by arginase: ARG2 (130574272).

[Reaction sequence 27]
1) IMP <=> Xanthosine 5'-phosphate. IMP + NAD+ + H2O <=> Xanthosine 5'-phosphate + NADH + H+ (R01130, EC 1.1.1.205). Catalysed by IMP dehydrogenase: IMPDH2 (130589132).
2) Xanthosine 5'-phosphate <=> GMP. ATP + Xanthosine 5'-phosphate + Ammonia <=> AMP + Diphosphate + GMP (R01230, EC 6.3.5.2). Catalysed by GMP synthase (glutamine-hydrolysing): GMPS (130583819). Alternatively: ATP + Xanthosine 5'-phosphate + L-Glutamine + H2O <=> AMP + Diphosphate + GMP + L-Glutamate (R01231, EC 6.3.5.2). Catalysed by GMP synthase (glutamine-hydrolysing): GMPS.
3) GMP <=> GDP. ATP + GMP <=> ADP + GDP (R00332, EC 2.7.4.8). Catalysed by guanylate kinase: GUK1 (130576298).
4) GDP <=> GTP. ATP + GDP <=> ADP + GTP (R00330, EC 2.7.4.6). Catalysed by nucleoside-diphosphate kinase: NME7, 130577181, 130581331, 130581341, NME3, 130585777; adenylate/nucleoside-diphosphate kinase: AK9.

[Reaction sequence 28]
1) UMP <=> UDP. ATP + UMP <=> ADP + UDP (R00158, EC 2.7.4.14). Catalysed by UMP-CMP kinase: CMPK1 (130589257); UMP-CMP kinase 2, mitochondrial: CMPK2 (130576787).
2) UDP <=> UTP. ATP + UDP <=> ADP + UTP (R00156, EC 2.7.4.6). Catalysed by nucleoside-diphosphate kinase: NME7, 130577181, 130581331, 130581341, NME3, 130585777; adenylate/nucleoside-diphosphate kinase: AK9.
3) UTP <=> CTP. ATP + UTP + Ammonia <=> ADP + Orthophosphate + CTP (R00571, EC 6.3.4.2). Catalysed by CTP synthase: CTPS2 (130578765), 130583907, CTPS1 (130586484). Alternatively: ATP + UTP + L-Glutamine + H2O <=> ADP + Orthophosphate + CTP + L-Glutamate (R00573, EC 6.3.4.2). Catalysed by CTP synthase: CTPS2, 130583907, CTPS1.
4) CTP <=> CDP. ATP + CDP <=> ADP + CTP (R00570, EC 2.7.4.6). Catalysed by nucleoside-diphosphate kinase: NME7, 130577181, 130581331, 130581341, NME3, 130585777; adenylate/nucleoside-diphosphate kinase: AK9.

[Reaction sequence 29]
1) Tetrahydrofolate <=> 5,10-Methylenetetrahydrofolate. 5,10-Methylenetetrahydrofolate + Glycine + H2O <=> Tetrahydrofolate + L-Serine (R00945, EC 2.1.2.1). Catalysed by glycine hydroxymethyltransferase: SHMT1 (130582522), SHMT2 (130584153), 130587365.
2) 5,10-Methylenetetrahydrofolate <=> 5,10-Methenyltetrahydrofolate. 5,10-Methylenetetrahydrofolate + NADP+ <=> 5,10-Methenyltetrahydrofolate + NADPH (R01220, EC 1.5.1.5). Catalysed by methylenetetrahydrofolate dehydrogenase (NADP+) / methenyltetrahydrofolate cyclohydrolase / formyltetrahydrofolate synthetase: MTHFD1 (130584044). Alternatively: 5,10-Methylenetetrahydrofolate + NAD+ <=> 5,10-Methenyltetrahydrofolate + NADH (R01218, EC 1.5.1.15). Catalysed by methylenetetrahydrofolate dehydrogenase(NAD+) / 5,10-methenyltetrahydrofolate cyclohydrolase: MTHFD2L (130582865).
3) 5,10-Methenyltetrahydrofolate <=> 10-Formyltetrahydrofolate. 5,10-Methenyltetrahydrofolate + H2O <=> 10-Formyltetrahydrofolate + H+ (R01655, EC 3.5.4.9). Catalysed by methylenetetrahydrofolate dehydrogenase (NADP+) / methenyltetrahydrofolate cyclohydrolase / formyltetrahydrofolate synthetase: MTHFD1; methylenetetrahydrofolate dehydrogenase(NAD+) / 5,10-methenyltetrahydrofolate cyclohydrolase: MTHFD2L.
4) 10-Formyltetrahydrofolate <=> Tetrahydrofolate. Tetrahydrofolate + Formate + ATP <=> ADP + Orthophosphate + 10-Formyltetrahydrofolate (R00943, EC 6.3.4.3). Catalysed by methylenetetrahydrofolate dehydrogenase (NADP+) / methenyltetrahydrofolate cyclohydrolase / formyltetrahydrofolate synthetase: MTHFD1; monofunctional C1-tetrahydrofolate synthase, mitochondrial: MTHFD1L (130579265).

[Reaction sequence 30]
1) Pantothenate <=> D-4'-Phosphopantothenate. ATP + Pantothenate <=> ADP + D-4'-Phosphopantothenate (R03018, EC 2.7.1.33). Catalysed by type II pantothenate kinase: PANK2 (130575427), PANK1 (130576356), PANK3 (130579322).
2) D-4'-Phosphopantothenate <=> (R)-4'-Phosphopantothenoyl-L-cysteine. ATP + D-4'-Phosphopantothenate + L-Cysteine <=> AMP + Diphosphate + (R)-4'-Phosphopantothenoyl-L-cysteine (R04230, EC 6.3.2.51). Catalysed by phosphopantothenate---cysteine ligase (ATP): PPCS (130585905).
3) (R)-4'-Phosphopantothenoyl-L-cysteine <=> Pantetheine 4'-phosphate. (R)-4'-Phosphopantothenoyl-L-cysteine <=> Pantetheine 4'-phosphate + CO2 (R03269, EC 4.1.1.36). Catalysed by phosphopantothenoylcysteine decarboxylase: PPCDC (130575072).
4) Pantetheine 4'-phosphate <=> Dephospho-CoA. ATP + Pantetheine 4'-phosphate <=> Diphosphate + Dephospho-CoA (R03035, EC 2.7.7.3). Catalysed by phosphopantetheine adenylyltransferase / dephospho-CoA kinase: COASY (130581453).
5) Dephospho-CoA <=> CoA. ATP + Dephospho-CoA <=> ADP + CoA (R00130, EC 2.7.1.24). Catalysed by phosphopantetheine adenylyltransferase / dephospho-CoA kinase: COASY.

[Reaction sequence 31]
1) Palmitoyl-CoA <=> 3-Dehydrosphinganine. Palmitoyl-CoA + L-Serine <=> 3-Dehydrosphinganine + CoA + CO2 (R01281, EC 2.3.1.50). Catalysed by serine palmitoyltransferase: SPTLC3 (130575255), SPTLC2 (130581598), SPTLC1 (130584841).
2) 3-Dehydrosphinganine <=> Sphinganine. Sphinganine + NADP+ <=> 3-Dehydrosphinganine + NADPH + H+ (R02978, EC 1.1.1.102). Catalysed by 3-dehydrosphinganine reductase: KDSR (130577635).
3) Sphinganine <=> Dihydroceramide. Acyl-CoA + Sphinganine <=> CoA + Dihydroceramide (R06517, EC 2.3.1.291, 2.3.1.297, 2.3.1.299). Catalysed by sphingoid base N-stearoyltransferase: CERS1 (130585367); sphingoid base N-palmitoyltransferase: CERS6 (130576804), CERS5 (130584935); very-long-chain ceramide synthase: CERS4 (130579791), CERS2 (130587053).
4) Dihydroceramide <=> N-Acylsphingosine. Dihydroceramide + 2 Ferrocytochrome b5 + Oxygen + 2 H+ <=> N-Acylsphingosine + 2 Ferricytochrome b5 + 2 H2O (R06519, EC 1.14.19.17). Catalysed by sphingolipid 4-desaturase/C4-monooxygenase: DEGS2 (130580256), DEGS1 (130583040).
5) N-Acylsphingosine <=> Sphingosine. N-Acylsphingosine + H2O <=> Fatty acid + Sphingosine (R01494, EC 3.5.1.23). Catalysed by alkaline ceramidase: ACER2 (130577847), ACER1 (130585349); acid ceramidase: ASAH1 (130583162); neutral ceramidase: ASAH2 (130585282).

[Reaction sequence 32 (genes listed for only part of it)]
1) Keratan sulfate <=> (Gal)2 (GlcNAc)2 (S)3. Reaction R07805. No gene is listed for this step.
2) (Gal)2 (GlcNAc)2 (S)3 <=> (Gal)2 (GlcNAc)2 (S)2. G01945 + H2O <=> G01977 + Sulfate (R07806, EC 3.1.6.4). Catalysed by N-acetylgalactosamine-6-sulfatase: GALNS (130585964).
3) (Gal)2 (GlcNAc)2 (S)2 <=> (Gal)1 (GlcNAc)2 (S)2. G01977 + H2O <=> G13073 + D-Galactose (R07807, EC 3.2.1.23). Catalysed by beta-galactosidase: GLB1 (130580042).
4) (Gal)1 (GlcNAc)2 (S)2 <=> (Gal)1 (GlcNAc)2 (S)1. G13073 + H2O <=> G13074 + Sulfate (R07808, EC 3.1.6.14). Catalysed by N-acetylglucosamine-6-sulfatase: GNS.
5) (Gal)1 (GlcNAc)2 (S)1 <=> (Gal)1 (GlcNAc)1 (S)1. G13074 + H2O <=> G01391 + N-Acetyl-D-glucosamine (R07809, EC 3.2.1.52). Catalysed by hexosaminidase: HEXB (130572244), HEXA (130580930).
- Alternative to steps 4-5: (Gal)1 (GlcNAc)2 (S)2 <=> (Gal)1 (GlcNAc)1 (S)1. G13073 + H2O <=> G01391 + N-Acetyl-D-glucosamine 6-sulfate (R07810, EC 3.2.1.52). Catalysed by hexosaminidase: HEXB, HEXA.

[Reaction sequence 33]
1) GTP <=> (8S)-3',8-Cyclo-7,8-dihydroguanosine 5'-triphosphate. GTP + S-Adenosyl-L-methionine + Reduced acceptor <=> (8S)-3',8-Cyclo-7,8-dihydroguanosine 5'-triphosphate + 5'-Deoxyadenosine + L-Methionine + Acceptor (R09394, EC 4.1.99.22). Catalysed by GTP 3',8-cyclase / cyclic pyranopterin monophosphate synthase: MOCS1 (130576397).
2) (8S)-3',8-Cyclo-7,8-dihydroguanosine 5'-triphosphate <=> Precursor Z. (8S)-3',8-Cyclo-7,8-dihydroguanosine 5'-triphosphate + H2O <=> Precursor Z + Diphosphate (R11372, EC 4.6.1.17). Catalysed by GTP 3',8-cyclase / cyclic pyranopterin monophosphate synthase: MOCS1.
3) Precursor Z <=> Molybdopterin. Precursor Z + 2 Thiocarboxy-[sulfur-carrier protein] <=> Molybdopterin + 2 Sulfur-carrier protein (R09395, EC 2.8.1.12). Catalysed by molybdopterin synthase catalytic subunit: 130585881.
4) Molybdopterin <=> Adenylated molybdopterin. ATP + Molybdopterin <=> Diphosphate + Adenylated molybdopterin (R09726, EC 2.7.7.75). Catalysed by gephyrin: GPHN (130583049).
5) Adenylated molybdopterin <=> Molybdoenzyme molybdenum cofactor. Adenylated molybdopterin + Molybdate <=> Molybdoenzyme molybdenum cofactor + AMP + H2O (R09735, EC 2.10.1.1). Catalysed by gephyrin: GPHN.

[Reaction sequence 34]
1) GMP <=> Guanosine. GMP + H2O <=> Guanosine + Orthophosphate (R01227, EC 3.1.3.5). Catalysed by 5'-nucleotidase: NT5M, 130577065, NT5C2, 130582599, NT5C1A, 130584415, 130585275, NT5C1B; 5'-nucleotidase: NT5E.
2) Guanosine <=> Guanine. Guanosine + Orthophosphate <=> Guanine + alpha-D-Ribose 1-phosphate (R02147, EC 2.4.2.1). Catalysed by purine-nucleoside phosphorylase: PNP, 130587494; purine-nucleoside/S-methyl-5'-thioadenosine phosphorylase / adenosine deaminase: LACC1.
3) Guanine <=> Xanthine. Guanine + H2O <=> Xanthine + Ammonia (R01676, EC 3.5.4.3). Catalysed by guanine deaminase: GDA (130577325).
4) Xanthine <=> Urate. Reaction R02103 (XDH), as in step 7 of reaction sequence 11. Alternatively: Reaction R02107 (XDH), as in step 7 of reaction sequence 11.

[Reaction sequence 35 (genes listed for only part of it)]
1) UDP-N-acetyl-alpha-D-glucosamine <=> N-Acetyl-D-mannosamine. UDP-N-acetyl-alpha-D-glucosamine + H2O <=> N-Acetyl-D-mannosamine + UDP (R00414, EC 3.2.1.183). Catalysed by bifunctional UDP-N-acetylglucosamine 2-epimerase / N-acetylmannosamine kinase: GNE (130581159).
2) N-Acetyl-D-mannosamine <=> N-Acetyl-D-mannosamine 6-phosphate. ATP + N-Acetyl-D-mannosamine <=> ADP + N-Acetyl-D-mannosamine 6-phosphate (R02705, EC 2.7.1.60). Catalysed by bifunctional UDP-N-acetylglucosamine 2-epimerase / N-acetylmannosamine kinase: GNE.
3) N-Acetyl-D-mannosamine 6-phosphate <=> N-Acetylneuraminate 9-phosphate. N-Acetylneuraminate 9-phosphate + Orthophosphate <=> N-Acetyl-D-mannosamine 6-phosphate + Phosphoenolpyruvate + H2O (R04435, EC 2.5.1.56, 2.5.1.57). Catalysed by sialic acid synthase: NANS (130577596).
4) N-Acetylneuraminate 9-phosphate <=> N-Acetylneuraminate. N-Acetylneuraminate 9-phosphate + H2O <=> N-Acetylneuraminate + Orthophosphate (R01805, EC 3.1.3.29). Catalysed by N-acylneuraminate-9-phosphatase: NANP (130588840).
5) N-Acetylneuraminate <=> CMP-N-acetylneuraminate. CTP + N-Acetylneuraminate <=> Diphosphate + CMP-N-acetylneuraminate (R01117, EC 2.7.7.43). Catalysed by N-acylneuraminate/3-deoxy-D-glycero-D-galacto-nononate cytidylyltransferase: CMAS (130576134).
6) CMP-N-acetylneuraminate <=> CMP-N-glycoloylneuraminate. Reaction R01115. No gene is listed for this step.

[Reaction sequence 36]
1) Pregnenolone <=> 17alpha-Hydroxypregnenolone. Reaction R03783 (130581524), as in step 1 of reaction sequence 20.
2) 17alpha-Hydroxypregnenolone <=> Dehydroepiandrosterone. Reaction R08517 (130581524), as in step 2 of reaction sequence 20.
3) Dehydroepiandrosterone <=> Androstenedione. Reaction R01837 (130582277), as in step 3 of reaction sequence 20.
4) Androstenedione <=> Testosterone. Testosterone + NAD+ <=> Androstenedione + NADH + H+ (R01836, EC 1.1.1.239). Catalysed by 17beta-estradiol 17-dehydrogenase / 3alpha(17beta)-hydroxysteroid dehydrogenase (NAD+): HSD17B2 (130577294).
5) Testosterone <=> Dihydrotestosterone. Dihydrotestosterone + NADP+ <=> Testosterone + NADPH + H+ (R02497, EC 1.3.1.22). Catalysed by 3-oxo-5-alpha-steroid 4-dehydrogenase 1: SRD5A1 (130576267); 3-oxo-5-alpha-steroid 4-dehydrogenase 2: SRD5A2 (130588819); 3-oxo-5-alpha-steroid 4-dehydrogenase 3 / polyprenol reductase: SRD5A3 (130573950).

[Reaction sequence 37]
1) L-Tyrosine <=> 3-Iodo-L-tyrosine. Hydroiodic acid + 3-Iodo-L-tyrosine <=> Iodine + L-Tyrosine (R03539, EC 1.11.1.8). Catalysed by thyroid peroxidase: TPO (130576566).
2) 3-Iodo-L-tyrosine <=> 3,5-Diiodo-L-tyrosine. Hydroiodic acid + 3,5-Diiodo-L-tyrosine <=> 3-Iodo-L-tyrosine + Iodine (R03973, EC 1.11.1.8). Catalysed by thyroid peroxidase: TPO.
3) 3,5-Diiodo-L-tyrosine <=> Triiodothyronine. 3-Iodo-L-tyrosine + 3,5-Diiodo-L-tyrosine + Hydrogen peroxide <=> Triiodothyronine + Dehydroalanine + 2 H2O (R03953, EC 1.11.1.8). Catalysed by thyroid peroxidase: TPO.
4) From the product of step 2: 3,5-Diiodo-L-tyrosine <=> Thyroxine. 2 3,5-Diiodo-L-tyrosine + Hydrogen peroxide <=> Thyroxine + Dehydroalanine + 2 H2O (R03208, EC 1.11.1.8). Catalysed by thyroid peroxidase: TPO.

[Reaction sequence 38]
1) IMP <=> N6-(1,2-Dicarboxyethyl)-AMP. GTP + IMP + L-Aspartate <=> GDP + Orthophosphate + N6-(1,2-Dicarboxyethyl)-AMP (R01135, EC 6.3.4.4). Catalysed by adenylosuccinate synthase: ADSS1 (130573331), ADSS2 (130588809).
2) N6-(1,2-Dicarboxyethyl)-AMP <=> AMP. N6-(1,2-Dicarboxyethyl)-AMP <=> Fumarate + AMP (R01083, EC 4.3.2.2). Catalysed by adenylosuccinate lyase: ADSL (130587871).
3) AMP => ADP. ATP + AMP <=> 2 ADP (R00127, EC 2.7.4.3). Catalysed by adenylate kinase: AK5 (130572111), AK8 (130576707), AK7 (130576909), AK1 (130578511), AK2 (130584848), AK4 (130585457); adenylate kinase: AK6 (130585191); adenylate/nucleoside-diphosphate kinase: AK9. Alternatively: Nucleoside triphosphate + AMP <=> NDP + ADP (R00333, EC 2.7.4.10). Catalysed by nucleoside-triphosphate--adenylate kinase: AK3 (130581817).
4) ADP <=> ATP. ATP + NDP <=> ADP + Nucleoside triphosphate (R00331, EC 2.7.4.6). Catalysed by nucleoside-diphosphate kinase: NME7, 130577181, 130581331, 130581341, NME3, 130585777; adenylate/nucleoside-diphosphate kinase: AK9.

[Reaction sequence 39]
1) 1-Phosphatidyl-D-myo-inositol <=> 1-Phosphatidyl-1D-myo-inositol 4-phosphate. ATP + 1-Phosphatidyl-D-myo-inositol <=> ADP + 1-Phosphatidyl-1D-myo-inositol 4-phosphate (R03361, EC 2.7.1.67). Catalysed by phosphatidylinositol 4-kinase A: PI4KA (130582196); phosphatidylinositol 4-kinase type 2: PI4K2B (130572985), PI4K2A (130582067); phosphatidylinositol 4-kinase B: 130586868.
2) 1-Phosphatidyl-1D-myo-inositol 4-phosphate <=> 1-Phosphatidyl-D-myo-inositol 4,5-bisphosphate. ATP + 1-Phosphatidyl-1D-myo-inositol 4-phosphate <=> ADP + 1-Phosphatidyl-D-myo-inositol 4,5-bisphosphate (R03469, EC 2.7.1.68). Catalysed by 1-phosphatidylinositol-4-phosphate 5-kinase: PIP5K1B (130573240), PIP5K1C (130579806).
3) 1-Phosphatidyl-D-myo-inositol 4,5-bisphosphate <=> D-myo-Inositol 1,4,5-trisphosphate. 1-Phosphatidyl-D-myo-inositol 4,5-bisphosphate + H2O <=> D-myo-Inositol 1,4,5-trisphosphate + 1,2-Diacyl-sn-glycerol (R03435, EC 3.1.4.11). Catalysed by phosphatidylinositol phospholipase C, gamma-1: PLCG1 (130580710), 130584375; phosphatidylinositol phospholipase C, delta: PLCD1 (130573173), PLCD4 (130574374), PLCD3 (130585228); phosphatidylinositol phospholipase C, beta: PLCB2 (130583339), PLCB1 (130583448), PLCB4 (130583454); phosphatidylinositol phospholipase C, gamma-2: PLCG2 (130577280); phosphatidylinositol phospholipase C, epsilon: PLCE1 (130582568); phosphatidylinositol phospholipase C, zeta: PLCZ1 (130582851); phosphatidylinositol phospholipase C, eta: PLCH1 (130583825), PLCH2 (130584505).
4) D-myo-Inositol 1,4,5-trisphosphate <=> 1D-myo-Inositol 1,3,4,5-tetrakisphosphate. ATP + D-myo-Inositol 1,4,5-trisphosphate <=> ADP + 1D-myo-Inositol 1,3,4,5-tetrakisphosphate (R03433, EC 2.7.1.127). Catalysed by 1D-myo-inositol-triphosphate 3-kinase: ITPKA (130573305), ITPKB (130578654).

[Reaction sequence 40]
1) L-Tryptophan <=> 5-Hydroxy-L-tryptophan. Tetrahydrobiopterin + L-Tryptophan + Oxygen <=> 5-Hydroxy-L-tryptophan + Dihydrobiopterin + H2O (R01814, EC 1.14.16.4). Catalysed by tryptophan 5-monooxygenase: TPH1 (130575401), TPH2 (130580424).

The pathway described above: Metabolic pathways - Malurus melanocephalus (red-backed fairy wren)
KEGG pathway mmea01100
